Cardiolipin Biosynthesis CL(18:1(9Z)/18:1(9Z)/20:4(5Z,8Z,11Z,14Z)/22:5(4Z,7Z,10Z,13Z,16Z)) (SMP0029064, PW029941)

Organism: Homo sapiens
Category: Metabolic

Description:
Cardiolipin (CL) is an important component of the inner mitochondrial membrane where it constitutes about 20% of the total lipid composition. It is essential for the optimal function of numerous enzymes that are involved in mitochondrial energy metabolism. (Wikipedia) Cardiolipin biosynthesis occurs mainly in the mitochondria, but there also exists an alternative synthesis route for CDP-diacylglycerol that takes place in the endoplasmic reticulum. This second route may supplement this pathway. All membrane-localized enzymes are coloured dark green in the image. First, dihydroxyacetone phosphate (or glycerone phosphate) from glycolysis is used by the cytosolic enzyme glycerol-3-phosphate dehydrogenase [NAD(+)] to synthesize sn-glycerol 3-phosphate. Second, the mitochondrial outer membrane enzyme glycerol-3-phosphate acyltransferase esterifies an acyl-group to the sn-1 position of sn-glycerol 3-phosphate to form 1-acyl-sn-glycerol 3-phosphate (lysophosphatidic acid or LPA). Third, the enzyme 1-acyl-sn-glycerol-3-phosphate acyltransferase converts LPA into phosphatidic acid (PA or 1,2-diacyl-sn-glycerol 3-phosphate) by esterifying an acyl-group to the sn-2 position of the glycerol backbone. PA is then transferred to the inner mitochondrial membrane to continue cardiolipin synthesis. Fourth, magnesium-dependent phosphatidate cytidylyltransferase catalyzes the conversion of PA into CDP-diacylglycerol. Fifth, CDP-diacylglycerol--glycerol-3-phosphate 3-phosphatidyltransferase synthesizes phosphatidylglycerophosphate (PGP). Sixth, phosphatidylglycerophosphatase and protein-tyrosine phosphatase dephosphorylates PGP to form phosphatidylglycerol (PG). Last, cardiolipin synthase catalyzes the synthesis of cardiolipin by transferring a phosphatidyl group from a second CDP-diacylglycerol to PG. It requires a divalent metal cation cofactor.

Proteins:
Phosphatidate cytidylyltransferase 2 (CDS2, O95674); Cardiolipin synthase (CRLS1, Q9UJA2); CDP-diacylglycerol--glycerol-3-phosphate 3-phosphatidyltransferase, mitochondrial (PGS1, Q32NB8); Glycerol-3-phosphate acyltransferase 1, mitochondrial (GPAM, Q9HCL2); Glycerol-3-phosphate dehydrogenase [NAD(+)], cytoplasmic (GPD1, P21695); Phosphatidylglycerophosphatase and protein-tyrosine phosphatase 1 (PTPMT1, Q8WUK0); 1-acyl-sn-glycerol-3-phosphate acyltransferase epsilon (AGPAT5, Q9NUQ2)

Metabolites:
CDP-DG(18:1(9Z)/18:1(9Z)); CDP-DG(20:4(5Z,8Z,11Z,14Z)/22:5(4Z,7Z,10Z,13Z,16Z)); CL(18:1(9Z)/18:1(9Z)/20:4(5Z,8Z,11Z,14Z)/22:5(4Z,7Z,10Z,13Z,16Z)); Coenzyme A; Cytidine monophosphate; Cytidine triphosphate; Dihydroxyacetone phosphate; Glycerol 3-phosphate; Hydrogen Ion; LPA(18:1(9Z)/0:0); NAD; NADH; Oleoyl-CoA; PA(18:1(9Z)/18:1(9Z)); PG(18:1(9Z)/18:1(9Z)); PGP(18:1(9Z)/18:1(9Z)); Phosphate; Pyrophosphate; Water

Reactions:
1. NADH + Dihydroxyacetone phosphate + Hydrogen Ion => NAD + Glycerol 3-phosphate; enzyme: Glycerol-3-phosphate dehydrogenase [NAD(+)], cytoplasmic (GPD1)
2. Oleoyl-CoA + Glycerol 3-phosphate => Coenzyme A + LPA(18:1(9Z)/0:0); enzyme: Glycerol-3-phosphate acyltransferase 1, mitochondrial (GPAM)
3. LPA(18:1(9Z)/0:0) + Oleoyl-CoA => Coenzyme A + PA(18:1(9Z)/18:1(9Z)); enzyme: 1-acyl-sn-glycerol-3-phosphate acyltransferase epsilon (AGPAT5)
4. Cytidine triphosphate + PA(18:1(9Z)/18:1(9Z)) => CDP-DG(18:1(9Z)/18:1(9Z)) + Pyrophosphate; enzyme: Phosphatidate cytidylyltransferase 2 (CDS2); EC 2.7.7.41
5. CDP-DG(18:1(9Z)/18:1(9Z)) + Glycerol 3-phosphate => Cytidine monophosphate + PGP(18:1(9Z)/18:1(9Z)); enzyme: CDP-diacylglycerol--glycerol-3-phosphate 3-phosphatidyltransferase, mitochondrial (PGS1); EC 2.7.8.5
6. Water + PGP(18:1(9Z)/18:1(9Z)) => PG(18:1(9Z)/18:1(9Z)) + Phosphate; enzyme: Phosphatidylglycerophosphatase and protein-tyrosine phosphatase 1 (PTPMT1)
7. PG(18:1(9Z)/18:1(9Z)) + CDP-DG(20:4(5Z,8Z,11Z,14Z)/22:5(4Z,7Z,10Z,13Z,16Z)) => Cytidine monophosphate + CL(18:1(9Z)/18:1(9Z)/20:4(5Z,8Z,11Z,14Z)/22:5(4Z,7Z,10Z,13Z,16Z)); enzyme: Cardiolipin synthase (CRLS1)

Linked pathways:
Glycolysis via Dihydroxyacetone phosphate

References:
PMID 16678169, PMID 21173190, PMID 22409430, PMID 18238778, PMID 16460752, PMID 24549054, PMID 7772607, PMID 14702039, PMID 17974005